Energy Metabolism in Variovorax paradoxus 110B
Subsystem of EMBL GEMs Variovorax paradoxus 110B, a genome-scale metabolic model of Variovorax paradoxus 110B. It holds 7 reactions and 5 genes.
The model file names no subsystems; reactions are grouped by the subsystem or pathway that their identifiers have in BiGG, VMH, KEGG or MetaCyc, so a group may be only a fragment of its pathway.

1. Quinon:iron(III) oxidoreductase
   2 Fe3+ [extracellular space] + Ubiquinol [cytosol] -> 2 Fe2+ [extracellular space] + 2 H+ [extracellular space] + Ubiquinone [cytosol]

2. Ferredoxin NADPH linked hydrogenase
   2 H2 + NADP+ + Ferredoxin (oxidized form 4:2) <-> 3 H+ + NADPH + Ferredoxin (reduced form 4:2)  (cytosol)

3. NADH dehydrogenase
   3 H+ [cytosol] + NADH [cytosol] + Ubiquinone [cytosol] -> NAD+ [cytosol] + 2 H+ [extracellular space] + Ubiquinol [cytosol]
   Genes: nuoF [WP_019653388_1] or FHY06_RS33860 [WP_019657811_1]

4. Succinate dehydrogenase cytochrome b
   FADH2 + Ubiquinone -> FAD + Ubiquinol  (cytosol)
   Genes: WP_019654554.1

5. Cytochrome-c oxidase (2 protons translocated) periplasm, EC 1.9.3.1
   4 H+ [cytosol] + 0.5 O2 [cytosol] + 2 Ferrocytochrome C [cytosol] -> H2O [cytosol] + 2 H+ [periplasm] + 2 Ferricytochrome c [cytosol]

6. Cytochrome b Cytochrome c electron transfer
   Ferrocytochrome c C42H53FeN8O6S2 + Ferricytochrome c <-> Ferricytochrome b + Ferrocytochrome C  (cytosol)
   Genes: WP_019653479.1

7. Cytochrome b Menaquinone oxidoreductase
   Menaquinol 8 [cytosol] + 2 Ferricytochrome b [cytosol] -> Menaquinone 8 [cytosol] + 2 H+ [periplasm] + 2 Ferrocytochrome c C42H53FeN8O6S2 [cytosol]
   Genes: WP_019652916.1